One subsystem of EMBL GEMs Clostridium aceticum DSM 1496, a genome-scale metabolic model of Clostridium aceticum DSM 1496: 3 reactions and 2 genes.
The model file names no subsystems; reactions are grouped by the subsystem or pathway that their identifiers have in BiGG, VMH, KEGG or MetaCyc, so a group may be only a fragment of its pathway.

- Butanoyl-CoA <=> Isobutyryl-CoA in the cytosol. Isobutyryl-CoA mutase (EC 5.4.99.13), no gene assigned.
- Acetoacetate + Succinyl-CoA => Acetoacetyl-CoA + Succinate in the cytosol. 3-oxoacid CoA-transferase (Succinyl-CoA: acetoacetate) (EC 2.8.3.5), encoded by WP_044823185.1.
- ATP + Phosphate + Pyruvate => AMP + H+ + Phosphoenolpyruvate + Diphosphate in the cytosol. Pyruvate,phosphate dikinase. (EC 2.7.9.1), encoded by WP_044826280.1.

Subsystem: Central Metabolism